Galactose metabolism in Pelodictyon phaeoclathratiforme (strain DSM 5477 / BU-1)
Subsystem of Path2Models BMID000000141368, a genome-scale metabolic model of Pelodictyon phaeoclathratiforme (strain DSM 5477 / BU-1). It holds 9 reactions and 9 genes.
The model assigns no subsystems; reactions are grouped by the KEGG pathway of their KEGG reaction, so a group may be only a fragment of its pathway. Arrows are two-way because the pipeline did not curate directions.

1. ATP:alpha-D-glucose 6-phosphotransferase, EC 2.7.1.1, 2.7.1.2
   H(+) + alpha-D-glucose 6-phosphate(2-) + ADP ⇌ ATP + alpha-D-glucose  (intracellular)
   Genes: Ppha_0335
   KEGG R01786

2. alpha-D-Glucose 6-phosphate phosphohydrolase, EC 3.1.3.9
   H2O + alpha-D-glucose 6-phosphate(2-) ⇌ phosphate + alpha-D-glucose  (intracellular)
   Genes: Ppha_0335
   KEGG R01788

3. ATP:D-tagatose-6-phosphate 1-phosphotransferase, EC 2.7.1.11, 2.7.1.144, 2.7.1.145, 2.7.1.56
   H(+) + D-tagatose 1,6-bisphosphate + ADP ⇌ ATP + D-tagatofuranose 6-phosphate(2-)  (intracellular)
   Genes: Ppha_0717 or Ppha_1461
   KEGG R03236

4. CTP:D-Tagatose 6-phosphate 1-phosphotransferase, EC 2.7.1.11
   2 H(+) + D-tagatose 1,6-bisphosphate + CDP ⇌ CTP(3-) + D-tagatofuranose 6-phosphate(2-)  (intracellular)
   Genes: Ppha_0717 or Ppha_1461
   KEGG R03237

5. UTP:D-Tagatose 6-phosphate 1-phosphotransferase, EC 2.7.1.11
   2 H(+) + D-tagatose 1,6-bisphosphate + UDP ⇌ UTP (3-) + D-tagatofuranose 6-phosphate(2-)  (intracellular)
   Genes: Ppha_0717 or Ppha_1461
   KEGG R03238

6. ITP:D-Tagatose 6-phosphate 1-phosphotransferase, EC 2.7.1.11
   2 H(+) + D-tagatose 1,6-bisphosphate + IDP ⇌ ITP(3-) + D-tagatofuranose 6-phosphate(2-)  (intracellular)
   Genes: Ppha_0717 or Ppha_1461
   KEGG R03239

7. D-Galactose 6-phosphate ketol-isomerase, EC 5.3.1.26
   D-tagatofuranose 6-phosphate(2-) ⇌ D-galactose 6-phosphate  (intracellular)
   Genes: MetaCyc_GHBF_1387_MONOMER
   KEGG R03240

8. UDP-glucose 4-epimerase, EC 5.1.3.2
   UDP-D-glucose(2-) ⇌ UDP-alpha-D-galactose  (intracellular)
   Genes: Ppha_2290 or Ppha_2597 or MetaCyc_GHBF_2335_MONOMER
   KEGG R00291

9. alpha-D-Glucose 1-phosphate 1,6-phosphomutase, EC 5.4.2.10, 5.4.2.2, 5.4.2.5, 5.4.2.6, 5.4.2.8
   alpha-D-glucose 6-phosphate(2-) ⇌ alpha-D-glucose 1-phosphate(2-)  (intracellular)
   Genes: MetaCyc_GHBF_435_MONOMER or MetaCyc_GHBF_456_MONOMER
   KEGG R00959

Genes: Ppha_0335, Ppha_0717, Ppha_1461, Ppha_2290, Ppha_2597, MetaCyc_GHBF_2335_MONOMER, MetaCyc_GHBF_435_MONOMER, MetaCyc_GHBF_456_MONOMER, MetaCyc_GHBF_1387_MONOMER